One subsystem of KBase model GCF_000013945.1, a genome-scale metabolic model of Leptospira borgpetersenii serovar Hardjo-bovis str. L550: 36 reactions and 38 genes.
The model file names no subsystems; reactions are grouped by the subsystem or pathway that their identifiers have in BiGG, VMH, KEGG or MetaCyc, so a group may be only a fragment of its pathway.

1. IMP:diphosphate phospho-D-ribosyltransferase, EC 2.4.2.8
   PRPP + HYXN → PPi + H+ + IMP  (cytosol)
   Genes: LBL_RS00725

2. IMP:L-aspartate ligase (GDP-forming), EC 6.3.4.4
   GTP + L-Aspartate + IMP → Phosphate + GDP + 2 H+ + Adenylosuccinate  (cytosol)
   Genes: LBL_RS02140

3. N6-(1,2-dicarboxyethyl)AMP AMP-lyase (fumarate-forming), EC 4.3.2.2
   Adenylosuccinate ⇌ AMP + Fumarate  (cytosol)
   Genes: LBL_RS12440

4. 1-(5'-Phosphoribosyl)-5-amino-4-(N-succinocarboxamide)-imidazole AMP-lyase, EC 4.3.2.2
   SAICAR ⇌ H+ + Fumarate + AICAR  (cytosol)
   Genes: LBL_RS12440

5. 10-Formyltetrahydrofolate:5'-phosphoribosyl-5-amino-4-imidazolecarboxamide formyltransferase, EC 2.1.2.3
   10-Formyltetrahydrofolate + AICAR ⇌ Tetrahydrofolate + FAICAR  (cytosol)
   Genes: LBL_RS08695

6. 10-Formyltetrahydrofolate:5'-phosphoribosylglycinamide formyltransferase, EC 2.1.2.2
   10-Formyltetrahydrofolate + GAR ⇌ H+ + Tetrahydrofolate + N-Formyl-GAR  (cytosol)
   Genes: LBL_RS08700

7. 5'-Phosphoribosylformylglycinamide:L-glutamine amido-ligase (ADP-forming), EC 6.3.5.3
   H2O + ATP + L-Glutamine + N-Formyl-GAR → ADP + Phosphate + L-Glutamate + H+ + 5'-Phosphoribosylformylglycinamidine  (cytosol)
   Genes: LBL_RS04645 and LBL_RS13225 and LBL_RS13220

8. 2-(Formamido)-N1-(5-phosphoribosyl)acetamidine cyclo-ligase (ADP-forming), EC 6.3.3.1
   ATP + 5'-Phosphoribosylformylglycinamidine ⇌ ADP + Phosphate + H+ + AIR  (cytosol)
   Genes: LBL_RS04540

9. IMP 1,2-hydrolase (decyclizing), EC 2.1.2.3, 3.5.4.10
   H2O + IMP ⇌ FAICAR  (cytosol)
   Genes: LBL_RS08695

10. IMP:NAD+ oxidoreductase, EC 1.1.1.205
   H2O + NAD + IMP ⇌ NADH + H+ + XMP  (cytosol)
   Genes: LBL_RS09755

11. Xanthosine-5'-phosphate:L-glutamine amido-ligase (AMP-forming), EC 6.3.5.2
   H2O + ATP + L-Glutamine + XMP → PPi + AMP + L-Glutamate + 3 H+ + GMP  (cytosol)

12. ATP:GMP phosphotransferase, EC 2.7.4.8
   ATP + H+ + GMP ⇌ ADP + GDP  (cytosol)
   Genes: LBL_RS19455

13. guanosine-3',5'-bis(diphosphate) 3'-diphosphohydrolase, EC 3.1.7.2
   H2O + Guanosine 3',5'-bis(diphosphate) → PPi + GDP  (cytosol)
   Genes: LBL_RS12455

14. ATP:AMP phosphotransferase, EC 2.7.4.3
   ATP + AMP + H+ ⇌ 2 ADP  (cytosol)
   Genes: LBL_RS02380 and LBL_RS02585

15. 1-(5-Phospho-D-ribosyl)-5-amino-4-imidazolecarboxylate carboxy-lyase, EC 4.1.1.21
   H+ + 5'-Phosphoribosyl-4-carboxy-5-aminoimidazole → CO2 + AIR  (cytosol)
   Genes: (LBL_RS11500 and LBL_RS11505) or LBL_RS11505 or LBL_RS11500

16. rxn04457
   5-Hydroxy-2-oxo-4-ureido-2,5-dihydro-1H-imidazole-5-carboxylate → CO2 + (R)-Allantoin  (cytosol)

17. AMP:diphosphate phospho-D-ribosyltransferase, EC 2.4.2.7, 2.4.2.8
   PRPP + Adenine → PPi + AMP + H+  (cytosol)
   Genes: LBL_RS17865

18. 5-phosphoribosylamine:diphosphate phospho-alpha-D-ribosyltransferase (glutamate-amidating), EC 2.4.2.14
   H2O + L-Glutamine + PRPP → PPi + L-Glutamate + H+ + 5-Phosphoribosylamine  (cytosol)
   Genes: LBL_RS16080

19. 5-Phospho-D-ribosylamine:glycine ligase (ADP-forming), EC 6.3.4.13
   ATP + Glycine + 5-Phosphoribosylamine → ADP + Phosphate + H+ + GAR  (cytosol)
   Genes: LBL_RS14160

20. ATP:GDP phosphotransferase, EC 2.7.4.6
   ATP + GDP ⇌ ADP + GTP  (cytosol)
   Genes: LBL_RS01010

21. ATP:(d)GMP phosphotransferase, EC 2.7.4.12, 2.7.4.8
   ATP + H+ + dGMP ⇌ ADP + dGDP  (cytosol)
   Genes: LBL_RS19455

22. ATP:dGDP phosphotransferase, EC 2.7.4.6
   ATP + dGDP ⇌ ADP + dGTP  (cytosol)
   Genes: LBL_RS01010

23. GMP:diphosphate 5-phospho-alpha-D-ribosyltransferase, EC 2.4.2.22, 2.4.2.7, 2.4.2.8
   PRPP + Guanine → PPi + H+ + GMP  (cytosol)
   Genes: LBL_RS00725

24. 1-(5-Phosphoribosyl)-5-amino-4-carboxyimidazole:L-aspartate ligase (ADP-forming), EC 6.3.2.6
   ATP + L-Aspartate + 5'-Phosphoribosyl-4-carboxy-5-aminoimidazole → ADP + Phosphate + H+ + SAICAR  (cytosol)
   Genes: LBL_RS13230

25. XMP:pyrophosphate phosphoribosyltransferase, EC 2.4.2.22, 2.4.2.8
   PRPP + XAN → PPi + H+ + XMP  (cytosol)
   Genes: LBL_RS00725

26. ATP:IDP phosphotransferase, EC 2.7.4.6
   ATP + IDP ⇌ ADP + ITP  (cytosol)
   Genes: LBL_RS01010

27. ATP:sulfate adenylyltransferase, EC 2.7.7.4
   ATP + Sulfate ⇌ PPi + APS  (cytosol)
   Genes: LBL_RS01295 or LBL_RS01300

28. ATP:GTP 3'-diphosphotransferase, EC 2.7.6.5
   ATP + GTP ⇌ AMP + 2 H+ + Guanosine 5'-triphosphate,3'-diphosphate  (cytosol)
   Genes: LBL_RS12455

29. ATP diphosphate-lyase (cyclizing; 3',5'-cyclic-AMP-forming), EC 4.6.1.1
   ATP → PPi + H+ + cAMP  (cytosol)
   Genes: (LBL_RS06255 and LBL_RS10580 and LBL_RS12025 and LBL_RS19095 and LBL_RS16365 and LBL_RS10760 and LBL_RS13100 and LBL_RS12030 and LBL_RS00095 and LBL_RS05180 and LBL_RS05520 and LBL_RS16370 and LBL_RS12085 and LBL_RS10150) or (LBL_RS06255 and LBL_RS16370 and LBL_RS05520 and LBL_RS12025 and LBL_RS19095 and LBL_RS16365 and LBL_RS13100 and LBL_RS12030 and LBL_RS00095 and LBL_RS05180 and LBL_RS10760 and LBL_RS10580 and LBL_RS12085 and LBL_RS10150)

30. ATP:dAMP phosphotransferase, EC 2.7.4.11, 2.7.4.3
   ATP + H+ + dAMP ⇌ ADP + dADP  (cytosol)
   Genes: LBL_RS02380 and LBL_RS02585

31. ATP:dADP phosphotransferase, EC 2.7.4.6
   ATP + dADP ⇌ ADP + dATP  (cytosol)
   Genes: LBL_RS01010

32. Deoxyadenosine aminohydrolase, EC 3.5.4.4
   H2O + H+ + Deoxyadenosine → NH3 + Deoxyinosine  (cytosol)
   Genes: LBL_RS13665

33. Adenosine aminohydrolase, EC 3.5.4.4
   H2O + H+ + Adenosine → NH3 + Inosine  (cytosol)
   Genes: LBL_RS13665

34. 2'-Deoxyguanosine 5'-triphosphate:oxydized-thioredoxin 2'-oxidoreductase, EC 1.17.4.2
   GTP + trdrd → H2O + dGTP + trdox  (cytosol)

35. ATP:adenosine 5'-phosphotransferase, EC 2.7.1.20, 2.7.1.74
   ATP + Adenosine → ADP + AMP + H+  (cytosol)

36. 2'-Deoxyadenosine 5'-triphosphate:oxydized-thioredoxin 2'-oxidoreductase, EC 1.17.4.2
   ATP + trdrd → H2O + dATP + trdox  (cytosol)

Genes: LBL_RS00725, LBL_RS12440, LBL_RS12455, LBL_RS02380, LBL_RS02585, LBL_RS11500, LBL_RS11505, LBL_RS17865, LBL_RS16080, LBL_RS01010, LBL_RS02140, LBL_RS19455, LBL_RS13230, LBL_RS08695, LBL_RS14160, LBL_RS01295, LBL_RS01300, LBL_RS06255, LBL_RS10580, LBL_RS12025, LBL_RS19095, LBL_RS16365, LBL_RS10760, LBL_RS13100, LBL_RS12030, LBL_RS00095, LBL_RS05180, LBL_RS05520, LBL_RS16370, LBL_RS12085, LBL_RS10150, LBL_RS04540, LBL_RS09755, LBL_RS04645, LBL_RS13225, LBL_RS13220, LBL_RS08700, LBL_RS13665

Subsystem: Purine metabolism